AGORA2 Bacteroides nov ERR1022359: Nucleotide interconversion
Organism: Bacteroides nov ERR1022359
38 reactions and 22 genes.

- AMP + ATP <-> 2 ADP in the cytosol. Adenylate Kinase (EC 2.7.4.3), encoded by ERR1022359.contigs.RAST.CDS.2212.
- L-aspartate + GTP + IMP -> N6-(1,2-Dicarboxyethyl)-AMP + GDP + 2 H+ + phosphate in the cytosol. Adenylosuccinate Synthase (EC 6.3.4.4), encoded by ERR1022359.contigs.RAST.CDS.1328.
- H2O + adenosine 3,5-bismonophosphate(4-) -> AMP + phosphate in the cytosol. 3, 5-Bisphosphate Nucleotidase (EC 3.1.3.7, 3.1.3.97), encoded by ERR1022359.contigs.RAST.CDS.2336.
- ATP + Cytidine -> ADP + CMP + H+ in the cytosol. ATPcytidine 5-Phosphotransferase (EC 2.7.1.213, 2.7.1.48), encoded by ERR1022359.contigs.RAST.CDS.2185.
- Cytidine + GTP -> CMP + GDP + H+ in the cytosol. cytidine kinase (GTP) (EC 2.7.1.213, 2.7.1.48), encoded by ERR1022359.contigs.RAST.CDS.2185.
- Cytidine + ITP(3-) -> CMP + H+ + IDP(3-) in the cytosol. ITPcytidine 5-phosphotransferase (EC 2.7.4.14), encoded by ERR1022359.contigs.RAST.CDS.1973 or ERR1022359.contigs.RAST.CDS.327 or ERR1022359.contigs.RAST.CDS.2311.
- ATP + CMP <-> ADP + CDP in the cytosol. Cytidylate Kinase (CMP) (EC 2.7.4.14, 2.7.4.25), encoded by ERR1022359.contigs.RAST.CDS.2311 or ERR1022359.contigs.RAST.CDS.327 or ERR1022359.contigs.RAST.CDS.1973.
- ATP + CDP <-> ADP + CTP in the cytosol. Nucleoside-Diphosphate Kinase (ATP:CDP) (EC 2.7.4.6), no gene assigned.
- CTP + Reduced thioredoxin -> dCTP + H2O + Oxidized thioredoxin in the cytosol. ribonucleoside-triphosphate reductase (CTP) (EC 1.17.4.2), encoded by ERR1022359.contigs.RAST.CDS.899.
- ATP + dCMP <-> ADP + dCDP in the cytosol. Cytidylate Kinase (dCMP) (EC 2.7.4.13, 2.7.4.14, 2.7.4.25), encoded by ERR1022359.contigs.RAST.CDS.327 or ERR1022359.contigs.RAST.CDS.2311 or ERR1022359.contigs.RAST.CDS.1973.
- ATP + dGMP <-> ADP + dGDP in the cytosol. Deoxyguanylate Kinase (dGMP:ATP) (EC 2.7.4.12, 2.7.4.13, 2.7.4.8), encoded by ERR1022359.contigs.RAST.CDS.1395.
- Deoxyuridine + phosphate <-> 2-Deoxy-D-ribose 1-phosphate + uracil in the cytosol. Deoxyuridine Phosphorylase (EC 2.4.2.1, 2.4.2.2, 2.4.2.3, 2.4.2.4), encoded by ERR1022359.contigs.RAST.CDS.1039 or ERR1022359.contigs.RAST.CDS.2857.
- Guanosine + H2O -> Guanine + D-ribose in the cytosol. Guanosine ribohydrolase (EC 3.2.2.1), encoded by ERR1022359.contigs.RAST.CDS.3 or ERR1022359.contigs.RAST.CDS.2.
- H2O + IMP + NAD+ -> H+ + NADH + Xanthosine 5-phosphate in the cytosol. IMP Dehydrogenase (EC 1.1.1.205), encoded by ERR1022359.contigs.RAST.CDS.916.
- ATP + L-glutamine + H2O + Xanthosine 5-phosphate -> AMP + L-glutamate + GMP + 2 H+ + Diphosphate in the cytosol. GMP Synthase (EC 6.3.5.2), encoded by ERR1022359.contigs.RAST.CDS.2942.
- ATP + GMP <-> ADP + GDP in the cytosol. Guanylate Kinase (GMP:ATP) (EC 2.7.4.8), encoded by ERR1022359.contigs.RAST.CDS.1395.
- dATP + GMP <-> dADP + GDP in the cytosol. guanylate kinase (GMPdATP) (EC 2.7.4.8), encoded by ERR1022359.contigs.RAST.CDS.1395.
- ATP + dAMP(2-) <-> ADP + dADP in the cytosol. ATP:AMP Phosphotransferase Ec:2.7.4.11, encoded by ERR1022359.contigs.RAST.CDS.2212.
- H2O + Inosine -> Hypoxanthine + D-ribose in the cytosol. Inosine hydrolase (EC 3.2.2.8), encoded by ERR1022359.contigs.RAST.CDS.3 or ERR1022359.contigs.RAST.CDS.2.
- ATP + GDP <-> ADP + GTP in the cytosol. Nucleoside-Diphosphate Kinase (ATP:GDP) (EC 2.7.4.6), no gene assigned.
- ATP + UDP <-> ADP + UTP in the cytosol. Nucleoside-Diphosphate Kinase (ATP:UDP) (EC 2.7.4.6), no gene assigned.
- ATP + Ammonium + UTP -> ADP + CTP + 2 H+ + phosphate in the cytosol. CTP Synthase (NH3) (EC 6.3.4.2), encoded by ERR1022359.contigs.RAST.CDS.749.
- Cytidine + UTP -> CMP + H+ + UDP in the cytosol. UTPcytidine 5-phosphotransferase (EC 2.7.1.48), encoded by ERR1022359.contigs.RAST.CDS.2185.
- Reduced thioredoxin + UTP -> dUTP + H2O + Oxidized thioredoxin in the cytosol. ribonucleoside-triphosphate reductase (UTP) (EC 1.17.4.2), encoded by ERR1022359.contigs.RAST.CDS.899.
- H2O + Guanosine 3,5-bis(diphosphate) -> GDP + Diphosphate in the cytosol. guanosine-3,5-bis(diphosphate) 3-diphosphatase (EC 3.1.7.2), encoded by ERR1022359.contigs.RAST.CDS.1689.
- Adenosine + phosphate <-> Adenine + alpha-D-Ribose 1-phosphate in the cytosol. Purine-Nucleoside Phosphorylase (Adenosine) (EC 2.4.2.1), encoded by ERR1022359.contigs.RAST.CDS.1039 or ERR1022359.contigs.RAST.CDS.2857.
- phosphate + xanthosine <-> alpha-D-Ribose 1-phosphate + Xanthine in the cytosol. Purine-Nucleoside Phosphorylase (Xanthosine) (EC 2.4.2.-, 2.4.2.1), encoded by ERR1022359.contigs.RAST.CDS.1039 or ERR1022359.contigs.RAST.CDS.2857.
- ATP + Reduced thioredoxin -> dATP + H2O + Oxidized thioredoxin in the cytosol. ribonucleoside-triphosphate reductase (ATP) (EC 1.17.4.2), encoded by ERR1022359.contigs.RAST.CDS.899.
- GTP + Reduced thioredoxin -> dGTP + H2O + Oxidized thioredoxin in the cytosol. ribonucleoside-triphosphate reductase (GTP) (EC 1.17.4.2), encoded by ERR1022359.contigs.RAST.CDS.899.
- dGTP + H2O -> Deoxyguanosine + triphosphate(5-) in the cytosol. Nucleoside triphosphate tripolyhydrolase (EC 3.1.5.1), encoded by ERR1022359.contigs.RAST.CDS.1871.
- AMP + triphosphate(5-) <-> ADP + Diphosphate in the cytosol. adenylate kinase (Inorganic triphosphate) (EC 2.7.4.3), encoded by ERR1022359.contigs.RAST.CDS.2212.
- ATP + H+ + sulfate -> 5-adenylyl sulfate(2-) + Diphosphate in the cytosol. Sulfate Adenylyltransferase (EC 2.7.7.4), encoded by ERR1022359.contigs.RAST.CDS.2339 or ERR1022359.contigs.RAST.CDS.2340.
- 5-adenylyl sulfate(2-) + ATP -> ADP + H+ + Phosphoadenosine phosphosulfate in the cytosol. Adenylyl-Sulfate Kinase (EC 2.7.1.25), encoded by ERR1022359.contigs.RAST.CDS.2338.
- dUMP + 5,10-Methylenetetrahydrofolate -> 7,8-Dihydrofolate + dTMP in the cytosol. Thymidylate Synthase (EC 2.1.1.45), encoded by ERR1022359.contigs.RAST.CDS.2323.
- ATP + dTMP -> ADP + dTDP in the cytosol. DTMP Kinase (EC 2.7.4.12, 2.7.4.13, 2.7.4.9), no gene assigned.
- ATP + dTDP <-> ADP + dTTP in the cytosol. Nucleoside-Diphosphate Kinase (ATP:dTDP) (EC 2.7.4.6), no gene assigned.
- ATP + UMP <-> ADP + UDP in the cytosol. UMP Kinase (EC 2.7.4.14, 2.7.4.22, 2.7.4.4), no gene assigned.
- H2O + xanthosine -> D-ribose + Xanthine in the cytosol. Xanthosine hydrolase (EC 3.2.2.8), encoded by ERR1022359.contigs.RAST.CDS.2 or ERR1022359.contigs.RAST.CDS.3.

Genes: ERR1022359.contigs.RAST.CDS.2212, ERR1022359.contigs.RAST.CDS.2338, ERR1022359.contigs.RAST.CDS.1328, ERR1022359.contigs.RAST.CDS.2336, ERR1022359.contigs.RAST.CDS.749, ERR1022359.contigs.RAST.CDS.2185, ERR1022359.contigs.RAST.CDS.1973, ERR1022359.contigs.RAST.CDS.327, ERR1022359.contigs.RAST.CDS.2311, ERR1022359.contigs.RAST.CDS.1395, ERR1022359.contigs.RAST.CDS.1039, ERR1022359.contigs.RAST.CDS.2857, ERR1022359.contigs.RAST.CDS.2942, ERR1022359.contigs.RAST.CDS.3, ERR1022359.contigs.RAST.CDS.2, ERR1022359.contigs.RAST.CDS.916, ERR1022359.contigs.RAST.CDS.1871, ERR1022359.contigs.RAST.CDS.1689, ERR1022359.contigs.RAST.CDS.899, ERR1022359.contigs.RAST.CDS.2339, ERR1022359.contigs.RAST.CDS.2340, ERR1022359.contigs.RAST.CDS.2323